# Methane metabolism - Chlamydia psittaci 01DC11
KEGG pathway chs00680
Organism: Chlamydia psittaci 01DC11 (Prokaryotes > Bacteria > Chlamydiota > Chlamydia)
Genes are placed on KEGG's reference pathway by orthology. The organism may not use every step.
Class: Metabolism > Energy metabolism

Methane is metabolized principally by methanotrophs and methanogens in the global carbon cycle. Methanotrophs consume methane as the only source of carbon, while methanogens produce methane as a metabolic byproduct. Methylotrophs, which are microorganisms that can obtain energy for growth by oxidizing one-carbon compounds, such as methanol and methane, are situated between methanotrophs and methanogens. Methanogens can obtain energy for growth by converting a limited number of substrates to methane under anaerobic conditions. Three types of methanogenic pathways are known: CO2 to methane, methanol to methane, and acetate to methane. Methanogens use 2-mercaptoethanesulfonate (CoM; coenzyme M) as the terminal methyl carrier in methanogenesis and have four enzymes for CoM biosynthesis. Coenzyme B-Coenzyme M heterodisulfide reductase (Hdr), requiring for the final reaction steps of methanogenic pathway, is divided into two types: cytoplasmic HdrABC in most methanogens and membrane-bound HdrED in Methanosarcina species. In methanotrophs and methyltrophs methane is oxidized to form formaldehyde, which is at the diverging point for further oxidation to CO2 for energy source and assimilation for biosynthesis. There are three pathways that convert formaldehyde to C2 or C3 compounds: serine pathway, ribulose monophosphate pathway, and xylulose monophosphate pathway. The first two pathways are found in prokaryotes and the third is found in yeast. As a special case of methylotrophs, various amines can be used as carbon sources in trimethylamine metabolism.

## Reactions
* Glycine => L-Serine. 5,10-Methylenetetrahydrofolate + Glycine + H2O <=> Tetrahydrofolate + L-Serine (R00945, EC 2.1.2.1). Catalysed by glycine hydroxymethyltransferase: CPS0A_0256.
* 2-Phospho-D-glycerate <=> Phosphoenolpyruvate. 2-Phospho-D-glycerate <=> Phosphoenolpyruvate + H2O (R00658, EC 4.2.1.11). Catalysed by enolase 1/2/3: eno (CPS0A_1043).
* Oxaloacetate => (S)-Malate. (S)-Malate + NAD+ <=> Oxaloacetate + NADH + H+ (R00342, EC 1.1.1.37). Catalysed by malate dehydrogenase: CPS0A_0797.
* (2R)-3-Sulfolactate => 3-Sulfopyruvate. (2R)-3-Sulfolactate + NAD+ <=> 3-Sulfopyruvate + NADH + H+ (R07136, EC 1.1.1.37). Catalysed by malate dehydrogenase: CPS0A_0797.
* Glycerone phosphate <=> D-Fructose 1,6-bisphosphate. D-Fructose 1,6-bisphosphate <=> Glycerone phosphate + D-Glyceraldehyde 3-phosphate (R01068, EC 4.1.2.13). Catalysed by fructose-bisphosphate aldolase, class I: CPS0A_0547.
* D-Fructose 6-phosphate => D-Fructose 1,6-bisphosphate. ATP + D-Fructose 6-phosphate <=> ADP + D-Fructose 1,6-bisphosphate (R00756, EC 2.7.1.11). Catalysed by 6-phosphofructokinase 1: CPS0A_0658.
* L-Serine => 5,10-Methylenetetrahydromethanopterin. L-Serine + 5,6,7,8-Tetrahydromethanopterin <=> 5,10-Methylenetetrahydromethanopterin + Glycine + H2O (R09099, EC 2.1.2.1). Catalysed by glycine hydroxymethyltransferase: CPS0A_0256.
* 2-Phospho-D-glycerate <=> 3-Phospho-D-glycerate (R01518, EC 5.4.2.11). Catalysed by 2,3-bisphosphoglycerate-dependent phosphoglycerate mutase: CPS0A_0980.
